One subsystem of output_orthofinder_from_CFT073 (PaulineGHG/aucomana), a genome-scale metabolic model of an organism or community that the file does not name: 3 reactions and 4 genes.

reaction | equation | compartment | EC | gene rule | PMID
Phosphomethylpyrimidine kinase | 4-amino-2-methyl-5-(phosphooxymethyl)pyrimidine + ATP => 4-amino-2-methyl-5-(diphosphooxymethyl)pyrimidine + ADP | cytosol | - | UTI89_C2377 | -
Thiamine-phosphate pyrophosphorylase | 4-methyl-5-(2-phosphooxyethyl)thiazole + 4-amino-2-methyl-5-(diphosphooxymethyl)pyrimidine + H+ => thiamine phosphate + diphosphate | cytosol | - | UTI89_C3826 | -
Hydroxyethylthiazole kinase | ATP + 5-(2-hydroxyethyl)-4-methylthiazole => H+ + ADP + 4-methyl-5-(2-phosphooxyethyl)thiazole | cytosol | - | (UTI89_C2378) or (UTI89_C0447) | -

Subsystem: thiamine salvage IV (yeast)